# Phosphatidylethanolamine Biosynthesis PE(20:3(8Z,11Z,14Z)/20:1(11Z)) (SMP0015532, PW016404)

Organism: Homo sapiens
Category: Metabolite Pathway / Metabolic

## Description
Phosphatidylethanolamines (PE) are a class of phospholipids that incorporate a phosphoric acid headgroup into a diacylglycerol backbone. They are the second most abundant phospholipid in eukaryotic cell membranes, and contrary to phosphatidylcholine, it is concentrated with phosphatidylserine in the cell membrane's inner leaflet. In Homo sapiens, there exist two phosphatidylethanolamine biosynthesis pathways. In the visualization, all enzymes that are dark green in colour are membrane-localized. The first pathway synthesizes phosphatidylethanolamine from ethanolamine via the Kennedy pathway. First, the cytosol-localized enzyme choline/ethanolamine kinase catalyzes the conversion of choline into phosphocholine. Second, choline-phosphate cytidylyltransferase, localized to the endoplasmic reticulum membrane, catalyzes the conversion of phosphocholine to CDP-choline. Last, choline/ethanolaminephosphotransferase catalyzes phosphatidylcholine biosynthesis from CDP-choline. It requires either magnesium or manganese ions as cofactors. Phosphatidylethanolamine is also synthesized from phosphatidylserine at the mitochondrial inner membrane by phosphatidylserine decarboxylase. Phosphatidylserine, itself, is synthesized using a base-exchange reaction with phosphatidylcholine. This reaction is catalyzed by phosphatidylserine synthase which is located in the endoplasmic reticulum membrane.

## Reactions and transport
1. PC(20:3(8Z,11Z,14Z)/20:1(11Z)) + L-Serine => PS(20:3(8Z,11Z,14Z)/20:1(11Z)) + Choline; catalyst: Phosphatidylserine synthase 1 (PTDSS1); EC 2.7.8.-
2. PS(20:3(8Z,11Z,14Z)/20:1(11Z)) => PE(20:3(8Z,11Z,14Z)/20:1(11Z)) + Carbon dioxide; catalyst: Phosphatidylserine decarboxylase proenzyme (PISD)
3. Ethanolamine + Adenosine triphosphate => Adenosine diphosphate + Hydrogen Ion + O-Phosphoethanolamine; catalyst: Choline kinase alpha (CHKA); EC 2.7.1.82
4. Cytidine triphosphate + O-Phosphoethanolamine => CDP-Ethanolamine + Pyrophosphate; catalyst: Ethanolamine-phosphate cytidylyltransferase (PCYT2); EC 2.7.7.14
5. CDP-Ethanolamine + DG(20:3(8Z,11Z,14Z)/20:1(11Z)/0:0) => Cytidine monophosphate + PE(20:3(8Z,11Z,14Z)/20:1(11Z)); catalyst: Choline/ethanolaminephosphotransferase 1 (CEPT1)

## Linked pathways
Phosphatidylcholine Biosynthesis via PC(20:3(8Z,11Z,14Z)/20:1(11Z))

## Proteins
Phosphatidylserine synthase 1 (PTDSS1, P48651); Phosphatidylserine decarboxylase proenzyme (PISD, Q9UG56); Ethanolamine-phosphate cytidylyltransferase (PCYT2, Q99447); Choline/ethanolaminephosphotransferase 1 (CEPT1, Q9Y6K0); Choline kinase alpha (CHKA, P35790)

## Metabolites
Adenosine diphosphate; Adenosine triphosphate; CDP-Ethanolamine; Carbon dioxide; Choline; Cytidine monophosphate; Cytidine triphosphate; DG(20:3(8Z,11Z,14Z)/20:1(11Z)/0:0); Ethanolamine; Hydrogen Ion; L-Serine; O-Phosphoethanolamine; PC(20:3(8Z,11Z,14Z)/20:1(11Z)); PE(20:3(8Z,11Z,14Z)/20:1(11Z)); PS(20:3(8Z,11Z,14Z)/20:1(11Z)); Pyrophosphate

## References
PMID 22791820, PMID 10893425, PMID 19915674, PMID 1618328, PMID 16554811, PMID 15489334, PMID 9083101, PMID 14702039